Biosynthesis of secondary metabolites - Hymenobacter psoromatis (part 2 of 2)
KEGG pathway hyp01110
Organism: Hymenobacter psoromatis (Prokaryotes > Bacteria > Bacteroidota > Hymenobacter)
The steps and any description are KEGG's general ones. This genome's genes are matched to them by orthology.

[Further reactions]
  trans,trans-Farnesyl diphosphate <=> di-trans,poly-cis-Undecaprenyl diphosphate. trans,trans-Farnesyl diphosphate + 8 Isopentenyl diphosphate <=> di-trans,poly-cis-Undecaprenyl diphosphate + 8 Diphosphate (R06447, EC 2.5.1.31). Catalysed by undecaprenyl diphosphate synthase: A0257_15495.
  trans,trans-Farnesyl diphosphate <=> all-trans-Octaprenyl diphosphate. trans,trans-Farnesyl diphosphate + 5 Isopentenyl diphosphate <=> all-trans-Octaprenyl diphosphate + 5 Diphosphate (R09248, EC 2.5.1.90). Catalysed by octaprenyl-diphosphate synthase: A0257_18505.
  Acyl-carrier protein + Malonyl-CoA <=> Malonyl-[acyl-carrier protein]. Malonyl-CoA + Acyl-carrier protein <=> CoA + Malonyl-[acyl-carrier protein] (R01626, EC 2.3.1.39). Catalysed by [acyl-carrier-protein] S-malonyltransferase: A0257_18490.
  Acetyl-CoA <=> Malonyl-CoA. ATP + Acetyl-CoA + HCO3- <=> ADP + Orthophosphate + Malonyl-CoA (R00742, EC 6.4.1.2). Catalysed by acetyl-CoA carboxylase, biotin carboxylase subunit: A0257_04255, A0257_05530; acetyl-CoA carboxylase carboxyl transferase subunit alpha: A0257_04345; acetyl-CoA carboxylase carboxyl transferase subunit beta: A0257_17385; acetyl-CoA carboxylase biotin carboxyl carrier protein: A0257_05525.
  Acetaldehyde <=> Acetate. Acetaldehyde + NAD+ + H2O <=> Acetate + NADH + H+ (R00710, EC 1.2.1.3). Catalysed by aldehyde dehydrogenase (NAD+): A0257_13680.
  Acetate <=> Acetyl-CoA. ATP + Acetate + CoA <=> AMP + Diphosphate + Acetyl-CoA (R00235, EC 6.2.1.1). Catalysed by acetyl-CoA synthetase: A0257_02425.
  Propanoyl-CoA + Acetyl-CoA <=> 2-Methylacetoacetyl-CoA. Propanoyl-CoA + Acetyl-CoA <=> CoA + 2-Methylacetoacetyl-CoA (R00927, EC 2.3.1.16). Catalysed by acetyl-CoA acyltransferase: A0257_19065.
  cis-beta-D-Glucosyl-2-hydroxycinnamate <=> cis-2-Hydroxycinnamate. cis-beta-D-Glucosyl-2-hydroxycinnamate + H2O <=> cis-2-Hydroxycinnamate + D-Glucose (R04998, EC 3.2.1.21). Catalysed by beta-glucosidase: A0257_07995, A0257_21535, A0257_21540; beta-glucosidase: A0257_05080.
  Acetaldehyde <=> Acetate. Acetaldehyde + NADP+ + H2O <=> Acetate + NADPH + H+ (R00711, EC 1.2.1.-). Catalysed by aldehyde dehydrogenase: A0257_19265.
  Malonyl-CoA <=> Dodecanoyl-[acyl-carrier protein]. Malonyl-CoA + Acetyl-CoA <=> Dodecanoyl-[acyl-carrier protein] (R11671). Catalysed by 3-oxoacyl-[acyl-carrier protein] reductase: A0257_00600, A0257_09180; enoyl-[acyl-carrier protein] reductase I: A0257_02200; [acyl-carrier-protein] S-malonyltransferase: A0257_18490.
  L-Aspartate <=> Oxaloacetate. L-Aspartate + 2-Oxoglutarate <=> Oxaloacetate + L-Glutamate (R00355, EC 2.6.1.1). Catalysed by aspartate aminotransferase: A0257_00490, A0257_03985, A0257_07085.
  Oxaloacetate <=> Phosphoenolpyruvate. ATP + Oxaloacetate <=> ADP + Phosphoenolpyruvate + CO2 (R00341, EC 4.1.1.49). Catalysed by phosphoenolpyruvate carboxykinase (ATP): A0257_02285.
  Pyruvate <=> Phosphoenolpyruvate. ATP + Pyruvate <=> ADP + Phosphoenolpyruvate (R00200, EC 2.7.1.40). Catalysed by pyruvate kinase: A0257_08925.
  Pyruvate <=> Acetyl-CoA. Pyruvate + CoA + NAD+ <=> Acetyl-CoA + CO2 + NADH + H+ (R00209, EC 1.2.1.104). Catalysed by pyruvate dehydrogenase E1 component subunit alpha: A0257_14195; pyruvate dehydrogenase E1 component subunit beta: A0257_20020; dihydrolipoyl dehydrogenase: A0257_05805, A0257_14440; pyruvate dehydrogenase E2 component (dihydrolipoyllysine-residue acetyltransferase): A0257_00965.
  Sinapyl alcohol <=> Syringyl lignin (R03919, EC 1.11.1.21). Catalysed by catalase-peroxidase: A0257_02105.
  Dopamine <=> 3,4-Dihydroxyphenylacetaldehyde. Dopamine + H2O + Oxygen <=> 3,4-Dihydroxyphenylacetaldehyde + Ammonia + Hydrogen peroxide (R04300, EC 1.4.3.4). Catalysed by monoamine oxidase: A0257_20875.
  L-Tyrosine <=> 3-(4-Hydroxyphenyl)pyruvate. L-Tyrosine + 2-Oxoglutarate <=> 3-(4-Hydroxyphenyl)pyruvate + L-Glutamate (R00734, EC 2.6.1.1, 2.6.1.9). Catalysed by aspartate aminotransferase: A0257_00490, A0257_03985, A0257_07085; histidinol-phosphate aminotransferase: A0257_03625.
  Coniferyl alcohol <=> Guaiacyl lignin (R02596, EC 1.11.1.21). Catalysed by catalase-peroxidase: A0257_02105.
  4-Coumaryl alcohol <=> p-Hydroxyphenyl lignin (R04007, EC 1.11.1.21). Catalysed by catalase-peroxidase: A0257_02105.
  all-trans-Neurosporene <=> beta-Zeacarotene (R04801, EC 5.5.1.19). Catalysed by lycopene beta-cyclase: A0257_13450.
  Dimethylallyl diphosphate <=> tRNA containing 6-isopentenyladenosine. Dimethylallyl diphosphate + tRNA adenine <=> Diphosphate + tRNA containing 6-isopentenyladenosine (R01122, EC 2.5.1.75). Catalysed by tRNA dimethylallyltransferase: A0257_00145.
  Dimethylallyl diphosphate <=> 1-Hydroxy-2-methyl-2-butenyl 4-diphosphate. Dimethylallyl diphosphate + 2 Oxidized ferredoxin + H2O <=> 1-Hydroxy-2-methyl-2-butenyl 4-diphosphate + 2 Reduced ferredoxin + 2 H+ (R08210, EC 1.17.7.4). Catalysed by 4-hydroxy-3-methylbut-2-en-1-yl diphosphate reductase: A0257_09425, A0257_19430.
  Menaquinone <=> Menaquinol. Menaquinone + H+ + NADH <=> Menaquinol + NAD+ (R02964, EC 1.6.5.2). Catalysed by NAD(P)H dehydrogenase (quinone): A0257_11320, A0257_15085, A0257_22600.
  Phylloquinol <=> Phylloquinone. Phylloquinone + NADH + H+ <=> Phylloquinol + NAD+ (R03816, EC 1.6.5.2). Catalysed by NAD(P)H dehydrogenase (quinone): A0257_11320, A0257_15085, A0257_22600.
  L-Valine <=> 3-Methyl-2-oxobutanoic acid. L-Valine + H2O + NAD+ <=> 3-Methyl-2-oxobutanoic acid + Ammonia + NADH + H+ (R01434, EC 1.4.1.9). Catalysed by leucine dehydrogenase: A0257_11880.
  L-Isoleucine <=> (S)-3-Methyl-2-oxopentanoic acid. L-Isoleucine + NAD+ + H2O <=> (S)-3-Methyl-2-oxopentanoic acid + Ammonia + NADH + H+ (R02196, EC 1.4.1.9). Catalysed by leucine dehydrogenase: A0257_11880.
  2-Oxoglutarate <=> Succinyl-CoA. 2-Oxoglutarate + CoA + NAD+ <=> Succinyl-CoA + CO2 + NADH + H+ (R08549, EC 1.2.1.105). Catalysed by 2-oxoglutarate dehydrogenase E1 component: A0257_14465; dihydrolipoyl dehydrogenase: A0257_05805, A0257_14440; 2-oxoglutarate dehydrogenase E2 component (dihydrolipoamide succinyltransferase): A0257_01520, A0257_14450.
  L-Glutamate <=> 2-Oxoglutarate. 2 L-Glutamate + NADP+ <=> L-Glutamine + 2-Oxoglutarate + NADPH + H+ (R00114, EC 1.4.1.13). Catalysed by glutamate synthase (NADPH) large chain: A0257_07480; glutamate synthase (NADPH) small chain: gltD (A0257_07485).
  L-Glutamate <=> L-Glutamyl 5-phosphate. ATP + L-Glutamate <=> ADP + L-Glutamyl 5-phosphate (R00239, EC 2.7.2.11). Catalysed by glutamate 5-kinase: A0257_12425.
  N-Acetyl-L-glutamate <=> N-Acetyl-L-glutamate 5-phosphate. ATP + N-Acetyl-L-glutamate <=> ADP + N-Acetyl-L-glutamate 5-phosphate (R02649, EC 2.7.2.8). Catalysed by acetylglutamate kinase: A0257_07390.
  Uroporphyrinogen I <=> Coproporphyrinogen I. Uroporphyrinogen I <=> Coproporphyrinogen I + 4 CO2 (R04972, EC 4.1.1.37). Catalysed by uroporphyrinogen decarboxylase: hemE.
  Coproporphyrinogen III <=> Coproporphyrin III. Coproporphyrinogen III + 3 Oxygen <=> Coproporphyrin III + 3 Hydrogen peroxide (R04178, EC 1.3.3.15). Catalysed by protoporphyrinogen/coproporphyrinogen III oxidase: A0257_00770.
  Protoporphyrin <=> Magnesium protoporphyrin. ATP + Protoporphyrin + Magnesium cation + H2O <=> ADP + Orthophosphate + Magnesium protoporphyrin + 2 H+ (R03877, EC 6.6.1.1). Catalysed by magnesium chelatase subunit I: A0257_02470.
  Heme <=> Heme O. Heme + H2O + trans,trans-Farnesyl diphosphate <=> Heme O + Diphosphate (R07411, EC 2.5.1.141). Catalysed by heme o synthase: A0257_17550.
  3-Phospho-D-glycerate <=> 3-Phospho-D-glyceroyl phosphate. ATP + 3-Phospho-D-glycerate <=> ADP + 3-Phospho-D-glyceroyl phosphate (R01512, EC 2.7.2.3). Catalysed by phosphoglycerate kinase: pgk (A0257_21010).
  3-Phospho-D-glycerate <=> 3-Phosphonooxypyruvate. 3-Phospho-D-glycerate + NAD+ <=> 3-Phosphonooxypyruvate + NADH + H+ (R01513, EC 1.1.1.95). Catalysed by D-3-phosphoglycerate dehydrogenase / 2-oxoglutarate reductase: A0257_05460, A0257_10200.
  L-Serine <=> Pyruvate. L-Serine <=> Pyruvate + Ammonia (R00220, EC 4.3.1.17). Catalysed by L-serine dehydratase: A0257_02695, A0257_13080.
  O-Phospho-L-serine <=> 3-Phosphonooxypyruvate. O-Phospho-L-serine + 2-Oxoglutarate <=> 3-Phosphonooxypyruvate + L-Glutamate (R04173, EC 2.6.1.52). Catalysed by phosphoserine aminotransferase: A0257_01370.
  L-Serine <=> L-Cysteine. L-Serine + Hydrogen sulfide <=> L-Cysteine + H2O (R00891, EC 4.2.1.22). Catalysed by cystathionine beta-synthase: A0257_19365.
  L-Serine <=> L-Cystathionine. L-Serine + L-Homocysteine <=> L-Cystathionine + H2O (R01290, EC 4.2.1.22). Catalysed by cystathionine beta-synthase: A0257_19365.
  L-Cystathionine <=> L-Cysteine. L-Cystathionine + H2O <=> L-Cysteine + Ammonia + 2-Oxobutanoate (R01001, EC 4.4.1.1). Catalysed by cystathionine gamma-lyase: A0257_17345.
  L-Homocysteine <=> L-Methionine. 5-Methyltetrahydrofolate + L-Homocysteine <=> Tetrahydrofolate + L-Methionine (R00946, EC 2.1.1.13). Catalysed by 5-methyltetrahydrofolate--homocysteine methyltransferase: A0257_11390.
  2-(2'-Methylthio)ethylmalic acid <=> 3-(2'-Methylthio)ethylmalic acid (R08620, EC 4.2.1.170). Catalysed by 3-isopropylmalate/(R)-2-methylmalate dehydratase large subunit: A0257_10240.
  2-Oxo-5-methylthiopentanoic acid <=> Homomethionine. 2-Oxo-5-methylthiopentanoic acid + L-Amino acid <=> Homomethionine + 2-Oxo acid (R08622, EC 2.6.1.-). Catalysed by branched-chain amino acid aminotransferase: A0257_09885.
  2-Phospho-D-glycerate <=> Phosphoenolpyruvate. 2-Phospho-D-glycerate <=> Phosphoenolpyruvate + H2O (R00658, EC 4.2.1.11). Catalysed by enolase 1/2/3: eno (A0257_17110).
  2-Phospho-D-glycerate <=> 3-Phospho-D-glycerate (R01518, EC 5.4.2.11, 5.4.2.12). Catalysed by 2,3-bisphosphoglycerate-dependent phosphoglycerate mutase: gpmA (A0257_03305); 2,3-bisphosphoglycerate-independent phosphoglycerate mutase: A0257_10735.
  Ammonia <=> L-Glutamine. L-Glutamine + H2O <=> L-Glutamate + Ammonia (R00256, EC 3.5.1.2, 6.3.5.5). Catalysed by carbamoyl-phosphate synthase large subunit: A0257_07420; carbamoyl-phosphate synthase small subunit: A0257_07415; phosphoribosylformylglycinamidine synthase subunit PurQ / glutaminase: A0257_13310.
  L-Proline <=> (S)-1-Pyrroline-5-carboxylate. L-Proline + NAD+ <=> (S)-1-Pyrroline-5-carboxylate + NADH + H+ (R01248, EC 1.5.1.2). Catalysed by pyrroline-5-carboxylate reductase: A0257_19510.
  L-Proline <=> (S)-1-Pyrroline-5-carboxylate. L-Proline + NADP+ <=> (S)-1-Pyrroline-5-carboxylate + NADPH + H+ (R01251, EC 1.5.1.2). Catalysed by pyrroline-5-carboxylate reductase: A0257_19510.
  L-Proline <=> (S)-1-Pyrroline-5-carboxylate. L-Proline + Quinone <=> (S)-1-Pyrroline-5-carboxylate + Hydroquinone (R01253, EC 1.5.5.2). Catalysed by proline dehydrogenase: A0257_06585.
  Links D-Glyceraldehyde and D-Glycerate. D-Glyceraldehyde + NAD+ + H2O <=> D-Glycerate + NADH + H+ (R01752, EC 1.2.1.3). Catalysed by aldehyde dehydrogenase (NAD+): A0257_13680.
  CDP-diacylglycerol <=> Phosphatidylserine. CDP-diacylglycerol + L-Serine <=> CMP + Phosphatidylserine (R01800, EC 2.7.8.8). Catalysed by CDP-diacylglycerol---serine O-phosphatidyltransferase: A0257_17140.
  Phosphatidylserine <=> Phosphatidylethanolamine. Phosphatidylserine <=> Phosphatidylethanolamine + CO2 (R02055, EC 4.1.1.65). Catalysed by phosphatidylserine decarboxylase: A0257_12195.
  Phosphatidate <=> CDP-diacylglycerol. CTP + Phosphatidate <=> Diphosphate + CDP-diacylglycerol (R01799, EC 2.7.7.41). Catalysed by phosphatidate cytidylyltransferase: A0257_12205.
  Phosphatidate <=> 1-Acyl-sn-glycerol 3-phosphate. Phosphatidate + CoA <=> 1-Acyl-sn-glycerol 3-phosphate + Acyl-CoA (R02241, EC 2.3.1.51). Catalysed by 1-acyl-sn-glycerol-3-phosphate acyltransferase: A0257_09910.
  1,2-Diacyl-sn-glycerol <=> Phosphatidate. ATP + 1,2-Diacyl-sn-glycerol <=> ADP + Phosphatidate (R02240, EC 2.7.1.107). Catalysed by diacylglycerol kinase (ATP): A0257_20235; diacylglycerol kinase (ATP): A0257_00010.
  ADP <=> ATP. ATP + NDP <=> ADP + Nucleoside triphosphate (R00331, EC 2.7.4.6). Catalysed by nucleoside-diphosphate kinase: A0257_18810.
  L-Ornithine <=> L-Glutamate 5-semialdehyde. L-Ornithine + 2-Oxoglutarate <=> L-Glutamate 5-semialdehyde + L-Glutamate (R00667, EC 2.6.1.13). Catalysed by ornithine--oxo-acid transaminase: rocD (A0257_14680).
  L-Glutamate 5-semialdehyde <=> L-Glutamyl 5-phosphate. L-Glutamate 5-semialdehyde + Orthophosphate + NADP+ <=> L-Glutamyl 5-phosphate + NADPH + H+ (R03313, EC 1.2.1.41). Catalysed by glutamate-5-semialdehyde dehydrogenase: A0257_12430.
  N-Acetyl-L-glutamate 5-semialdehyde <=> N-Acetyl-L-glutamate 5-phosphate. N-Acetyl-L-glutamate 5-semialdehyde + Orthophosphate + NADP+ <=> N-Acetyl-L-glutamate 5-phosphate + NADPH + H+ (R03443, EC 1.2.1.38). Catalysed by N-acetyl-gamma-glutamyl-phosphate reductase: A0257_07405.
  sn-Glycerol 3-phosphate <=> Glycerone phosphate. sn-Glycerol 3-phosphate + NAD+ <=> Glycerone phosphate + NADH + H+ (R00842, EC 1.1.1.94). Catalysed by glycerol-3-phosphate dehydrogenase (NAD(P)+): A0257_03555.
  sn-Glycerol 3-phosphate <=> Glycerone phosphate. sn-Glycerol 3-phosphate + NADP+ <=> Glycerone phosphate + NADPH + H+ (R00844, EC 1.1.1.94). Catalysed by glycerol-3-phosphate dehydrogenase (NAD(P)+): A0257_03555.
  sn-Glycerol 3-phosphate <=> 1-Acyl-sn-glycerol 3-phosphate. Acyl phosphate + sn-Glycerol 3-phosphate <=> 1-Acyl-sn-glycerol 3-phosphate + Orthophosphate (R12241, EC 2.3.1.275). Catalysed by acyl phosphate:glycerol-3-phosphate acyltransferase: A0257_08855.
  D-Ribulose 5-phosphate <=> D-Xylulose 5-phosphate (R01529, EC 5.1.3.1). Catalysed by ribulose-phosphate 3-epimerase: A0257_04015.
  2-Polyprenyl-6-methoxy-1,4-benzoquinone <=> 2-Polyprenyl-3-methyl-6-methoxy-1,4-benzoquinone. 2-Polyprenyl-6-methoxy-1,4-benzoquinone + S-Adenosyl-L-methionine <=> 2-Polyprenyl-3-methyl-6-methoxy-1,4-benzoquinone + S-Adenosyl-L-homocysteine (R08774). Catalysed by demethylmenaquinone methyltransferase / 2-methoxy-6-polyprenyl-1,4-benzoquinol methylase: A0257_02605.
  D-Fructose 6-phosphate <=> D-Fructose 1,6-bisphosphate. ATP + D-Fructose 6-phosphate <=> ADP + D-Fructose 1,6-bisphosphate (R00756, EC 2.7.1.11). Catalysed by 6-phosphofructokinase 1: A0257_00150.
  D-Fructose 1,6-bisphosphate <=> Glycerone phosphate + D-Glyceraldehyde 3-phosphate (R01068, EC 4.1.2.13). Catalysed by fructose-bisphosphate aldolase, class I: A0257_21750, A0257_23060; fructose-bisphosphate aldolase, class II: A0257_20865.
  D-Glyceraldehyde 3-phosphate <=> Glycerone phosphate (R01015, EC 5.3.1.1). Catalysed by triosephosphate isomerase (TIM): A0257_08885, A0257_21890, A0257_23280.
  D-Glyceraldehyde 3-phosphate <=> 3-Phospho-D-glyceroyl phosphate. D-Glyceraldehyde 3-phosphate + Orthophosphate + NAD+ <=> 3-Phospho-D-glyceroyl phosphate + NADH + H+ (R01061, EC 1.2.1.12). Catalysed by glyceraldehyde 3-phosphate dehydrogenase (phosphorylating): A0257_22310.
  D-Glyceraldehyde 3-phosphate + D-Fructose 6-phosphate <=> D-Erythrose 4-phosphate + D-Xylulose 5-phosphate. D-Fructose 6-phosphate + D-Glyceraldehyde 3-phosphate <=> D-Erythrose 4-phosphate + D-Xylulose 5-phosphate (R01067, EC 2.2.1.1). Catalysed by transketolase: A0257_05025, A0257_12535, A0257_12540.
  D-Glyceraldehyde 3-phosphate + Sedoheptulose 7-phosphate <=> D-Xylulose 5-phosphate + D-Ribose 5-phosphate. Sedoheptulose 7-phosphate + D-Glyceraldehyde 3-phosphate <=> D-Ribose 5-phosphate + D-Xylulose 5-phosphate (R01641, EC 2.2.1.1). Catalysed by transketolase: A0257_05025, A0257_12535, A0257_12540.
  D-Ribose 5-phosphate <=> 5-Phospho-alpha-D-ribose 1-diphosphate. ATP + D-Ribose 5-phosphate <=> AMP + 5-Phospho-alpha-D-ribose 1-diphosphate (R01049, EC 2.7.6.1). Catalysed by ribose-phosphate pyrophosphokinase: A0257_18005.
  D-Ribose 5-phosphate <=> D-Ribulose 5-phosphate (R01056, EC 5.3.1.6). Catalysed by ribose 5-phosphate isomerase A: A0257_14985.
  D-Glyceraldehyde 3-phosphate + Sedoheptulose 7-phosphate <=> D-Erythrose 4-phosphate + D-Fructose 6-phosphate. Sedoheptulose 7-phosphate + D-Glyceraldehyde 3-phosphate <=> D-Erythrose 4-phosphate + D-Fructose 6-phosphate (R08575, EC 2.2.1.2). Catalysed by transaldolase: A0257_01110, A0257_02940.
  D-Fructose 6-phosphate <=> D-Fructose 1,6-bisphosphate. D-Fructose 1,6-bisphosphate + H2O <=> D-Fructose 6-phosphate + Orthophosphate (R00762, EC 3.1.3.11). Catalysed by fructose-1,6-bisphosphatase I: A0257_02580, A0257_06995.
  2-Oxoadipate <=> Glutaryl-CoA. 2-Oxoadipate + CoA + NAD+ <=> Glutaryl-CoA + CO2 + NADH + H+ (R01933, EC 1.2.1.-). Catalysed by dihydrolipoyl dehydrogenase: A0257_05805, A0257_14440; 2-oxoglutarate dehydrogenase E2 component (dihydrolipoamide succinyltransferase): A0257_01520, A0257_14450.
  Glutaryl-CoA <=> Crotonoyl-CoA. Glutaryl-CoA + Electron-transferring flavoprotein <=> Crotonoyl-CoA + Reduced electron-transferring flavoprotein + CO2 (R02488, EC 1.3.8.6). Catalysed by glutaryl-CoA dehydrogenase: A0257_16620.
  Indole <=> L-Tryptophan. L-Serine + Indole <=> L-Tryptophan + H2O (R00674, EC 4.2.1.20). Catalysed by tryptophan synthase alpha chain: A0257_19180; tryptophan synthase beta chain: A0257_19185.
  L-Arginine <=> Urea + L-Ornithine. L-Arginine + H2O <=> L-Ornithine + Urea (R00551, EC 3.5.3.1). Catalysed by arginase: A0257_19975.
  L-Arginine <=> Agmatine. L-Arginine <=> Agmatine + CO2 (R00566, EC 4.1.1.19). Catalysed by arginine decarboxylase: A0257_19970.
  Agmatine <=> Putrescine. Agmatine + H2O <=> Putrescine + Urea (R01157, EC 3.5.3.11). Catalysed by agmatinase: A0257_02680.
  Propanoyl-CoA <=> (S)-Methylmalonyl-CoA. ATP + Propanoyl-CoA + HCO3- <=> ADP + Orthophosphate + (S)-Methylmalonyl-CoA (R01859, EC 6.4.1.3). Catalysed by propionyl-CoA carboxylase beta subunit: A0257_02240.
  Prephenate <=> 3-(4-Hydroxyphenyl)pyruvate. Prephenate + NAD+ <=> 3-(4-Hydroxyphenyl)pyruvate + CO2 + NADH + H+ (R01728, EC 1.3.1.12). Catalysed by prephenate dehydrogenase: A0257_09105.
  Isocitrate <=> 2-Oxoglutarate. Isocitrate + NAD+ <=> 2-Oxoglutarate + CO2 + NADH + H+ (R00709, EC 1.1.1.41). Catalysed by isocitrate dehydrogenase (NAD+): A0257_11865.
  Isocitrate <=> Oxalosuccinate. Isocitrate + NADP+ <=> Oxalosuccinate + NADPH + H+ (R01899, EC 1.1.1.42). Catalysed by isocitrate dehydrogenase: A0257_00245, A0257_02770, A0257_18450.
  Oxalosuccinate <=> 2-Oxoglutarate. Oxalosuccinate <=> 2-Oxoglutarate + CO2 (R00268, EC 1.1.1.42). Catalysed by isocitrate dehydrogenase: A0257_00245, A0257_02770, A0257_18450.
  (S)-Malate <=> Oxaloacetate. (S)-Malate + Quinone <=> Oxaloacetate + Hydroquinone (R00361, EC 1.1.5.4). Catalysed by malate dehydrogenase (quinone): A0257_20305.
  (S)-Malate <=> Fumarate. (S)-Malate <=> Fumarate + H2O (R01082, EC 4.2.1.2). Catalysed by fumarate hydratase, class II: fumC (A0257_12700).
  D-Glucose 1-phosphate <=> alpha-D-Glucose 6-phosphate (R00959, EC 5.4.2.2). Catalysed by phosphoglucomutase: A0257_00905, A0257_21795, A0257_23230.
  alpha-D-Glucose 6-phosphate <=> beta-D-Glucose 6-phosphate (R02739, EC 5.3.1.9). Catalysed by glucose-6-phosphate isomerase: A0257_20070.
  beta-D-Glucose 6-phosphate <=> D-Glucono-1,5-lactone 6-phosphate. beta-D-Glucose 6-phosphate + NADP+ <=> D-Glucono-1,5-lactone 6-phosphate + NADPH + H+ (R02736, EC 1.1.1.363, 1.1.1.49). Catalysed by glucose-6-phosphate 1-dehydrogenase: A0257_12230.
  D-Glucono-1,5-lactone 6-phosphate <=> 6-Phospho-D-gluconate. D-Glucono-1,5-lactone 6-phosphate + H2O <=> 6-Phospho-D-gluconate (R02035, EC 3.1.1.31). Catalysed by 6-phosphogluconolactonase: A0257_12235; 6-phosphogluconolactonase: A0257_05020.
  beta-D-Glucose 6-phosphate <=> D-Glucono-1,5-lactone 6-phosphate. beta-D-Glucose 6-phosphate + NAD+ <=> D-Glucono-1,5-lactone 6-phosphate + NADH + H+ (R10907, EC 1.1.1.363). Catalysed by glucose-6-phosphate 1-dehydrogenase: A0257_12230.
  alpha-D-Glucose 6-phosphate <=> beta-D-Fructose 6-phosphate (R02740, EC 5.3.1.9). Catalysed by glucose-6-phosphate isomerase: A0257_20070.
  alpha-D-Glucose 6-phosphate <=> D-Fructose 6-phosphate (R13199, EC 5.3.1.9). Catalysed by glucose-6-phosphate isomerase: A0257_20070.
  D-Glucose 1-phosphate <=> D-Glucose 6-phosphate (R08639, EC 5.4.2.2). Catalysed by phosphoglucomutase: A0257_00905, A0257_21795, A0257_23230.
  D-Glucono-1,5-lactone <=> D-Gluconic acid. D-Glucono-1,5-lactone + H2O <=> D-Gluconic acid (R01519, EC 3.1.1.17). Catalysed by gluconolactonase: A0257_10420.
  D-Gluconic acid <=> 6-Phospho-D-gluconate. ATP + D-Gluconic acid <=> ADP + 6-Phospho-D-gluconate (R01737, EC 2.7.1.12). Catalysed by gluconokinase: A0257_20765.
  D-Glucose 6-phosphate <=> D-Fructose 6-phosphate (R00771, EC 5.3.1.9). Catalysed by glucose-6-phosphate isomerase: A0257_20070.
  D-Glucose 6-phosphate <=> 1D-myo-Inositol 3-phosphate (R07324, EC 5.5.1.4). Catalysed by myo-inositol-1-phosphate synthase: A0257_01710.
  1D-myo-Inositol 3-phosphate <=> myo-Inositol. 1D-myo-Inositol 3-phosphate + H2O <=> myo-Inositol + Orthophosphate (R01187, EC 3.1.3.25). Catalysed by myo-inositol-1(or 4)-monophosphatase: A0257_15370.
  Starch <=> D-Glucose 1-phosphate. Starch + Orthophosphate <=> Amylose + D-Glucose 1-phosphate (R02111, EC 2.4.1.1). Catalysed by glycogen phosphorylase: A0257_15785, A0257_21800, A0257_23225; 4-alpha-glucanotransferase: A0257_15680; pullulanase: A0257_20405.
  Starch <=> Maltose + Dextrin. Starch <=> Dextrin + Maltose (R02112, EC 3.2.1.133). Catalysed by cyclomaltodextrinase / maltogenic alpha-amylase / neopullulanase: A0257_21640.
  Maltodextrin <=> Maltose. Maltodextrin + H2O <=> Maltose (R11262, EC 3.2.1.133). Catalysed by cyclomaltodextrinase / maltogenic alpha-amylase / neopullulanase: A0257_21640.
  alpha,alpha-Trehalose <=> D-Glucose. alpha,alpha-Trehalose + H2O <=> 2 D-Glucose (R00010, EC 3.2.1.28). Catalysed by alpha,alpha-trehalase: A0257_06090.
  L-Homoserine <=> O-Succinyl-L-homoserine. Succinyl-CoA + L-Homoserine <=> CoA + O-Succinyl-L-homoserine (R01777, EC 2.3.1.46). Catalysed by homoserine O-acetyltransferase/O-succinyltransferase: A0257_08400, A0257_18955.
  Succinate <=> Succinyl-CoA. ATP + Succinate + CoA <=> ADP + Orthophosphate + Succinyl-CoA (R00405, EC 6.2.1.5). Catalysed by succinyl-CoA synthetase alpha subunit: A0257_19360; succinyl-CoA synthetase beta subunit: sucC (A0257_20895).
  Succinate <=> Fumarate. Quinone + Succinate <=> Hydroquinone + Fumarate (R02164, EC 1.3.5.1). Catalysed by succinate dehydrogenase flavoprotein subunit: sdhA (A0257_18475); succinate dehydrogenase iron-sulfur subunit: A0257_18470.
  L-Threonine <=> Glycine. L-Threonine <=> Glycine + Acetaldehyde (R00751, EC 4.1.2.48). Catalysed by threonine aldolase: A0257_02260.
  (3R,2'S)-Myxol 2'-alpha-L-fucoside <=> (3S,2'S)-4-Ketomyxol 2'-alpha-L-fucoside. (3R,2'S)-Myxol 2'-alpha-L-fucoside + 2 Reduced acceptor + 2 Oxygen <=> (3S,2'S)-4-Ketomyxol 2'-alpha-L-fucoside + 2 Acceptor + 3 H2O (R07557, EC 1.14.99.64). Catalysed by beta-carotene/zeaxanthin 4-ketolase: A0257_09415.
  Links Echinenone and 3'-Hydroxyechinenone. Echinenone + 2 Reduced ferredoxin + H+ + Oxygen <=> 3'-Hydroxyechinenone + 2 Oxidized ferredoxin + H2O (R07561, EC 1.14.15.24). Catalysed by beta-carotene 3-hydroxylase: A0257_09460.
  Links 3'-Hydroxyechinenone and Phoenicoxanthin. 3'-Hydroxyechinenone + 2 Reduced acceptor + 2 Oxygen <=> Phoenicoxanthin + 2 Acceptor + 3 H2O (R07566, EC 1.14.99.64). Catalysed by beta-carotene/zeaxanthin 4-ketolase: A0257_09415.
  Links 3'-Hydroxyechinenone and Adonixanthin. 3'-Hydroxyechinenone + 2 Reduced ferredoxin + H+ + Oxygen <=> Adonixanthin + 2 Oxidized ferredoxin + H2O (R07569, EC 1.14.15.24). Catalysed by beta-carotene 3-hydroxylase: A0257_09460.
  Adonixanthin <=> Astaxanthin. Adonixanthin + 2 Reduced acceptor + 2 Oxygen <=> Astaxanthin + 2 Acceptor + 3 H2O (R07573, EC 1.14.99.64). Catalysed by beta-carotene/zeaxanthin 4-ketolase: A0257_09415.
  Echinenone <=> 3-Hydroxyechinenone. Echinenone + 2 Reduced ferredoxin + H+ + Oxygen <=> 3-Hydroxyechinenone + 2 Oxidized ferredoxin + H2O (R07562, EC 1.14.15.24). Catalysed by beta-carotene 3-hydroxylase: A0257_09460.
  3-Hydroxyechinenone <=> Phoenicoxanthin. 3-Hydroxyechinenone + 2 Reduced acceptor + 2 Oxygen <=> Phoenicoxanthin + 2 Acceptor + 3 H2O (R07567, EC 1.14.99.63). Catalysed by beta-carotene/zeaxanthin 4-ketolase: A0257_09415.
  3-Hydroxyechinenone <=> Adonixanthin. 3-Hydroxyechinenone + 2 Reduced ferredoxin + H+ + Oxygen <=> Adonixanthin + 2 Oxidized ferredoxin + H2O (R07570, EC 1.14.15.24). Catalysed by beta-carotene 3-hydroxylase: A0257_09460.
  Zeaxanthin <=> Adonixanthin. Zeaxanthin + 2 Reduced acceptor + 2 Oxygen <=> Adonixanthin + 2 Acceptor + 3 H2O (R07571, EC 1.14.99.64). Catalysed by beta-carotene/zeaxanthin 4-ketolase: A0257_09415.
  Links beta-Cryptoxanthin and 3'-Hydroxyechinenone. beta-Cryptoxanthin + 2 Reduced acceptor + 2 Oxygen <=> 3'-Hydroxyechinenone + 2 Acceptor + 3 H2O (R07564, EC 1.14.99.63). Catalysed by beta-carotene/zeaxanthin 4-ketolase: A0257_09415.
  beta-Cryptoxanthin <=> 3-Hydroxyechinenone. beta-Cryptoxanthin + 2 Reduced acceptor + 2 Oxygen <=> 3-Hydroxyechinenone + 2 Acceptor + 3 H2O (R07565, EC 1.14.99.64). Catalysed by beta-carotene/zeaxanthin 4-ketolase: A0257_09415.
  Fe-coproporphyrin III <=> Coproporphyrin III. Fe-coproporphyrin III + 2 H+ <=> Coproporphyrin III + Fe2+ (R11329, EC 4.99.1.9). Catalysed by protoporphyrin/coproporphyrin ferrochelatase: A0257_19130.
  Aminofructose 6-phosphate <=> Iminoerythrose 4-phosphate. Aminofructose 6-phosphate + D-Ribose 5-phosphate <=> Iminoerythrose 4-phosphate + Sedoheptulose 7-phosphate (R06590, EC 2.2.1.1). Catalysed by transketolase: A0257_05025, A0257_12535, A0257_12540.
  4,4'-Diaponeurosporene <=> 4,4'-Diaponeurosporenic acid. 4,4'-Diaponeurosporene + 3 Reduced acceptor + 3 Oxygen <=> 4,4'-Diaponeurosporenic acid + 3 Acceptor + 4 H2O (R07654). Catalysed by diapolycopene oxygenase: A0257_15235.
  4,4'-Diapolycopene <=> 4,4'-Diapolycopenedial. 4,4'-Diapolycopene + 4 Reduced acceptor + 4 Oxygen <=> 4,4'-Diapolycopenedial + 4 Acceptor + 6 H2O (R09671, EC 1.14.99.44). Catalysed by diapolycopene oxygenase: A0257_15235.
  AMP <=> ADP. ATP + AMP <=> 2 ADP (R00127, EC 2.7.4.3). Catalysed by adenylate kinase: A0257_08150.
  IMP <=> 1-(5'-Phosphoribosyl)-5-formamido-4-imidazolecarboxamide. IMP + H2O <=> 1-(5'-Phosphoribosyl)-5-formamido-4-imidazolecarboxamide (R01127, EC 3.5.4.10). Catalysed by phosphoribosylaminoimidazolecarboxamide formyltransferase / IMP cyclohydrolase: A0257_17285.
  IMP <=> Xanthosine 5'-phosphate. IMP + NAD+ + H2O <=> Xanthosine 5'-phosphate + NADH + H+ (R01130, EC 1.1.1.205). Catalysed by IMP dehydrogenase: A0257_16540.
  Xanthosine 5'-phosphate <=> Xanthine. Xanthosine 5'-phosphate + Diphosphate <=> Xanthine + 5-Phospho-alpha-D-ribose 1-diphosphate (R02142, EC 2.4.2.8). Catalysed by hypoxanthine phosphoribosyltransferase: A0257_08155.
  Xanthosine 5'-phosphate <=> Xanthosine. Xanthosine 5'-phosphate + H2O <=> Xanthosine + Orthophosphate (R02719, EC 3.1.3.5). Catalysed by 5'-nucleotidase: A0257_03765.
  Xanthosine <=> Xanthine. Xanthosine + Orthophosphate <=> Xanthine + alpha-D-Ribose 1-phosphate (R02297, EC 2.4.2.1). Catalysed by purine-nucleoside phosphorylase: A0257_00390.
  L-Asparagine <=> L-Aspartate. L-Asparagine + H2O <=> L-Aspartate + Ammonia (R00485, EC 3.5.1.1). Catalysed by L-asparaginase: A0257_00440; L-asparaginase / beta-aspartyl-peptidase: A0257_05140.
  L-Asparagine <=> L-Aspartate. ATP + L-Aspartate + L-Glutamine + H2O <=> AMP + Diphosphate + L-Asparagine + L-Glutamate (R00578, EC 6.3.5.4). Catalysed by asparagine synthase (glutamine-hydrolysing): A0257_08290.
  N-Acetylornithine <=> L-Ornithine. N-Acetylornithine + H2O <=> Acetate + L-Ornithine (R00669, EC 3.5.1.16). Catalysed by acetylornithine deacetylase: A0257_07385.
  Ethanol <=> Acetaldehyde. Ethanol + NADP+ <=> Acetaldehyde + NADPH + H+ (R00746, EC 1.1.1.2). Catalysed by alcohol dehydrogenase (NADP+): A0257_06010, A0257_07670.
  5-Phosphoribosylamine <=> 5-Phospho-alpha-D-ribose 1-diphosphate. 5-Phosphoribosylamine + Diphosphate + L-Glutamate <=> L-Glutamine + 5-Phospho-alpha-D-ribose 1-diphosphate + H2O (R01072, EC 2.4.2.14). Catalysed by amidophosphoribosyltransferase: A0257_13290.
  L-Leucine <=> 4-Methyl-2-oxopentanoate. L-Leucine + H2O + NAD+ <=> 4-Methyl-2-oxopentanoate + Ammonia + NADH + H+ (R01088, EC 1.4.1.9). Catalysed by leucine dehydrogenase: A0257_11880.
  L-Leucine <=> 4-Methyl-2-oxopentanoate. L-Leucine + 2-Oxoglutarate <=> 4-Methyl-2-oxopentanoate + L-Glutamate (R01090, EC 2.6.1.42). Catalysed by branched-chain amino acid aminotransferase: A0257_09885.
  alpha-D-Glucose <=> beta-D-Glucose (R01602, EC 5.1.3.3). Catalysed by aldose 1-epimerase: A0257_02905, A0257_20930.
  N-Acetylornithine <=> N-Acetyl-L-glutamate 5-semialdehyde. N-Acetylornithine + 2-Oxoglutarate <=> N-Acetyl-L-glutamate 5-semialdehyde + L-Glutamate (R02283, EC 2.6.1.11). Catalysed by acetylornithine/N-succinyldiaminopimelate aminotransferase: A0257_07410.
  Bilirubin beta-diglucuronide <=> D-Urobilinogen. Bilirubin beta-diglucuronide + 2 H2O + 3 Reduced acceptor <=> D-Urobilinogen + 2 D-Glucuronate + 3 Acceptor (R04979, EC 3.2.1.31). Catalysed by beta-glucuronidase: A0257_09420.
  Prunasin <=> Mandelonitrile. Prunasin + H2O <=> Mandelonitrile + D-Glucose (R02558, EC 3.2.1.21). Catalysed by beta-glucosidase: A0257_07995, A0257_21535, A0257_21540; beta-glucosidase: A0257_05080.
  Prunasin <=> Amygdalin. Prunasin + D-Glucose <=> Amygdalin + H2O (R02985, EC 3.2.1.21). Catalysed by beta-glucosidase: A0257_07995, A0257_21535, A0257_21540; beta-glucosidase: A0257_05080.
  (S)-3-Hydroxybutanoyl-CoA <=> Crotonoyl-CoA. (S)-3-Hydroxybutanoyl-CoA <=> Crotonoyl-CoA + H2O (R03026, EC 4.2.1.150). Catalysed by short-chain-enoyl-CoA hydratase: A0257_18320.
  5-Phosphoribosylamine <=> 5'-Phosphoribosylglycinamide. ATP + 5-Phosphoribosylamine + Glycine <=> ADP + Orthophosphate + 5'-Phosphoribosylglycinamide (R04144, EC 6.3.4.13). Catalysed by phosphoribosylamine---glycine ligase: A0257_13300.
  5'-Phosphoribosylglycinamide <=> 5'-Phosphoribosyl-N-formylglycinamide. 10-Formyltetrahydrofolate + 5'-Phosphoribosylglycinamide <=> Tetrahydrofolate + 5'-Phosphoribosyl-N-formylglycinamide (R04325, EC 2.1.2.2). Catalysed by phosphoribosylglycinamide formyltransferase 1: A0257_13295.
  5'-Phosphoribosyl-N-formylglycinamide <=> 2-(Formamido)-N1-(5'-phosphoribosyl)acetamidine. ATP + 5'-Phosphoribosyl-N-formylglycinamide + L-Glutamine + H2O <=> ADP + Orthophosphate + 2-(Formamido)-N1-(5'-phosphoribosyl)acetamidine + L-Glutamate (R04463, EC 6.3.5.3). Catalysed by phosphoribosylformylglycinamidine synthase subunit PurQ / glutaminase: A0257_13310; phosphoribosylformylglycinamidine synthase subunit PurSL: A0257_13315.
  2-(Formamido)-N1-(5'-phosphoribosyl)acetamidine <=> Aminoimidazole ribotide. ATP + 2-(Formamido)-N1-(5'-phosphoribosyl)acetamidine <=> ADP + Orthophosphate + Aminoimidazole ribotide (R04208, EC 6.3.3.1). Catalysed by phosphoribosylformylglycinamidine cyclo-ligase: A0257_13285.
  1-(5'-Phosphoribosyl)-5-amino-4-(N-succinocarboxamide)-imidazole <=> 1-(5'-Phosphoribosyl)-5-amino-4-imidazolecarboxamide. 1-(5'-Phosphoribosyl)-5-amino-4-(N-succinocarboxamide)-imidazole <=> Fumarate + 1-(5'-Phosphoribosyl)-5-amino-4-imidazolecarboxamide (R04559, EC 4.3.2.2). Catalysed by adenylosuccinate lyase: A0257_08460.
  1-(5'-Phosphoribosyl)-5-amino-4-imidazolecarboxamide <=> 1-(5'-Phosphoribosyl)-5-formamido-4-imidazolecarboxamide. 10-Formyltetrahydrofolate + 1-(5'-Phosphoribosyl)-5-amino-4-imidazolecarboxamide <=> Tetrahydrofolate + 1-(5'-Phosphoribosyl)-5-formamido-4-imidazolecarboxamide (R04560, EC 2.1.2.3). Catalysed by phosphoribosylaminoimidazolecarboxamide formyltransferase / IMP cyclohydrolase: A0257_17285.
  2-Octaprenyl-6-methoxy-1,4-benzoquinone <=> 2-Octaprenyl-3-methyl-6-methoxy-1,4-benzoquinone. 2-Octaprenyl-6-methoxy-1,4-benzoquinone + S-Adenosyl-L-methionine <=> 2-Octaprenyl-3-methyl-6-methoxy-1,4-benzoquinone + S-Adenosyl-L-homocysteine (R04990). Catalysed by demethylmenaquinone methyltransferase / 2-methoxy-6-polyprenyl-1,4-benzoquinol methylase: A0257_02605.
  UDP-glucose <=> Amylose. UDP-glucose + Amylose <=> UDP + Amylose (R00292, EC 2.4.1.11). Catalysed by glycogen synthase: A0257_07515.
  D-Fructose <=> D-Fructose 6-phosphate. ATP + D-Fructose <=> ADP + D-Fructose 6-phosphate (R00760, EC 2.7.1.4). Catalysed by fructokinase: A0257_12655.
  Sucrose <=> D-Fructose. Sucrose + H2O <=> D-Fructose + D-Glucose (R00801, EC 3.2.1.20). Catalysed by alpha-glucosidase: A0257_12890, A0257_18430.
  (S)-3-Methyl-2-oxopentanoic acid + Enzyme N6-(lipoyl)lysine <=> [Dihydrolipoyllysine-residue (2-methylpropanoyl)transferase] S-(2-methylbutanoyl)dihydrolipoyllysine + CO2 (R04225, EC 1.2.4.4). Catalysed by 2-oxoisovalerate dehydrogenase E1 component: A0257_03230, A0257_14545.
  Prephytoene diphosphate <=> all-trans-Phytoene + Diphosphate (R07270, EC 2.5.1.32). Catalysed by 15-cis-phytoene synthase: A0257_09435.
  Enzyme N6-(dihydrolipoyl)lysine + NAD+ <=> Enzyme N6-(lipoyl)lysine + NADH + H+ (R07618, EC 1.8.1.4). Catalysed by dihydrolipoyl dehydrogenase: A0257_05805, A0257_14440.

[Other genes on the map]
  A0257_05510: phosphate acyltransferase [K03621; EC 2.3.1.274]

[Modules complete in this genome]
  Lysine biosynthesis, DAP aminotransferase pathway, aspartate => lysine (M00527)
  Valine/isoleucine biosynthesis, pyruvate => valine / 2-oxobutanoate => isoleucine (M00019)
  Cysteine biosynthesis, serine => cysteine (M00021)
  Tryptophan biosynthesis, chorismate => tryptophan (M00023)
  Histidine biosynthesis, PRPP => histidine (M00026)
  Threonine biosynthesis, aspartate => homoserine => threonine (M00018)
  Heme biosynthesis, plants and bacteria, glutamate => heme (M00121)
  Lycopene biosynthesis, geranylgeranyl-PP => lycopene (M00097)
  Leucine biosynthesis, 2-oxoisovalerate => 2-oxoisocaproate (M00432)
  dTDP-L-Rha biosynthesis, Glc-1P => dTDP-L-Rha (M00793)
  Astaxanthin biosynthesis, beta-carotene => astaxanthin (M01044)
  Zeaxanthin biosynthesis, lycopene => beta-carotene => zeaxanthin (M01045)

[Related pathways]
  Glycolysis / Gluconeogenesis; Citrate cycle (TCA cycle); Pentose phosphate pathway; Ascorbate and aldarate metabolism; Mycolic acid biosynthesis; Ubiquinone and other terpenoid-quinone biosynthesis; Arginine biosynthesis; Purine metabolism; Alanine, aspartate and glutamate metabolism; Glycine, serine and threonine metabolism; Monobactam biosynthesis; Cysteine and methionine metabolism; Valine, leucine and isoleucine degradation; Valine, leucine and isoleucine biosynthesis; Lysine biosynthesis; Carbapenem biosynthesis; Histidine metabolism; Tryptophan metabolism; Phenylalanine, tyrosine and tryptophan biosynthesis; Novobiocin biosynthesis; Cyanoamino acid metabolism; Starch and sucrose metabolism; Streptomycin biosynthesis; Polyketide sugar unit biosynthesis; Acarbose and validamycin biosynthesis; Glycerophospholipid metabolism; alpha-Linolenic acid metabolism; Glyoxylate and dicarboxylate metabolism; Butanoate metabolism; Riboflavin metabolism; Pantothenate and CoA biosynthesis; Porphyrin metabolism; Terpenoid backbone biosynthesis; Carotenoid biosynthesis; Biosynthesis of various plant secondary metabolites
